rk_E_siliculosus (natJimenez/eukaryo_methods): genome-scale metabolic model of an organism or community that the file does not name
File rk_E_siliculosus.xml in the GitHub repository natJimenez/eukaryo_methods.

The model has 1710 reactions, 1928 metabolites and 1141 genes. Metabolites by compartment: system 1928.
The model file names no subsystems; reactions are grouped by the subsystem or pathway that their identifiers have in BiGG, VMH, KEGG or MetaCyc, so a group may be only a fragment of its pathway.

Subsystems (reactions, genes):
- Reactions with no subsystem: 278, 292
- Purine metabolism: 73, 73
- Fatty acid biosynthesis: 49, 30
- Pyrimidine metabolism: 47, 40
- Arginine and proline metabolism: 42, 37
- Metabolism of xenobiotics by cytochrome P450: 35, 15
- Carotenoid biosynthesis: 33, 19
- Porphyrin and chlorophyll metabolism: 29, 36
- Glycine, serine and threonine metabolism: 29, 45
- Valine, leucine and isoleucine degradation: 29, 34
- Glycolysis / Gluconeogenesis: 28, 68
- Glycerophospholipid metabolism: 28, 51
- Fatty acid elongation: 27, 13
- Cysteine and methionine metabolism: 26, 32
- Alanine, aspartate and glutamate metabolism: 24, 30
- Terpenoid backbone biosynthesis: 24, 26
- Inositol phosphate metabolism: 24, 41
- Steroid hormone biosynthesis: 24, 10
- N-Glycan biosynthesis: 23, 26
- Tryptophan metabolism: 22, 31
- Tyrosine metabolism: 22, 15
- Aminoacyl-tRNA biosynthesis: 22, 44
- Steroid biosynthesis: 21, 15
- Ubiquinone and other terpenoid-quinone biosynthesis: 21, 19
- Glutathione metabolism: 19, 38
- Phenylalanine, tyrosine and tryptophan biosynthesis: 18, 12
- Glycerolipid metabolism: 18, 31
- Pentose and glucuronate interconversions: 17, 20
- Folate biosynthesis: 17, 15
- One carbon pool by folate: 16, 12
- Glycosphingolipid biosynthesis - lacto and neolacto series: 16, 1
- Citrate cycle (TCA cycle): 15, 17
- Pentose phosphate pathway: 15, 20
- Arachidonic acid metabolism: 15, 38
- Galactose metabolism: 14, 16
- Valine, leucine and isoleucine biosynthesis: 14, 9
- Biotin metabolism: 14, 21
- Sphingolipid metabolism: 14, 11
- Selenocompound metabolism: 14, 18
- Glucosinolate biosynthesis: 14, 6
- Ascorbate and aldarate metabolism: 13, 16
- Pyruvate metabolism: 13, 20
- Fatty Acid Degradation: 13, 17
- Fructose and mannose metabolism: 13, 25
- Retinol metabolism: 13, 19
- Cyanoamino acid metabolism: 13, 7
- Drug metabolism - other enzymes: 13, 10
- Vitamin B6 metabolism: 12, 11
- Lysine biosynthesis: 12, 9
- Thiamine metabolism: 12, 10
- Histidine metabolism: 12, 11
- Nicotinate and nicotinamide metabolism: 11, 11
- Isoquinoline alkaloid biosynthesis: 11, 1
- Drug metabolism - cytochrome P450: 11, 14
- Betalain biosynthesis: 11, 0
- Starch and sucrose metabolism: 10, 18
- Nitrogen metabolism: 10, 10
- Pantothenate and CoA biosynthesis: 10, 8
- Phenylpropanoid biosynthesis: 10, 18
- Biosynthesis of unsaturated fatty acids: 10, 10
- Diterpenoid biosynthesis: 10, 1
- Chloroalkane and chloroalkene degradation: 10, 4
- Glyoxylate and dicarboxylate metabolism: 9, 22
- beta-Alanine metabolism: 9, 15
- Phenylalanine metabolism: 9, 14
- Lysine degradation: 9, 32
- alpha-Linolenic acid metabolism: 9, 28
- Riboflavin metabolism: 8, 8
- Amino sugar and nucleotide sugar metabolism: 8, 8
- Methane metabolism: 8, 20
- Ether lipid metabolism: 8, 41
- Propanoate metabolism: 6, 5
- Sulfur metabolism: 6, 10
- Flavonoid biosynthesis: 6, 2
- Primary bile acid biosynthesis: 6, 2
- Glycosylphosphatidylinositol (GPI)-anchor biosynthesis: 6, 8
- Streptomycin biosynthesis: 5, 13
- Tropane, piperidine and pyridine alkaloid biosynthesis: 5, 5
- Caffeine metabolism: 5, 3
- Indole alkaloid biosynthesis: 5, 0
- Carbon fixation in photosynthetic organisms: 4, 10
- Butanoate metabolism: 4, 5
- Aminobenzoate degradation: 4, 5
- Glycosaminoglycan biosynthesis - heparan sulfate / heparin: 4, 1
- Various types of N-glycan biosynthesis: 4, 6
- vitamin E biosynthesis (tocotrienols): 4, 3
- Phosphonate and phosphinate metabolism: 3, 4
- Limonene and pinene degradation: 3, 2
- Lipoic acid metabolism: 3, 4
- phytyl diphosphate biosynthesis: 3, 1
- Chlorocyclohexane and chlorobenzene degradation: 3, 0
- Synthesis and degradation of ketone bodies: 2, 3
- Caprolactam degradation: 2, 3
- spermine and spermidine degradation I: 2, 2
- inositol diphosphates biosynthesis: 2, 1
- Naphthalene degradation: 2, 2
- Other types of O-glycan biosynthesis: 2, 6
- Geraniol degradation: 2, 2
- molybdenum cofactor biosynthesis: 2, 1
- L-tryptophan degradation XI (mammalian, via kynurenine): 2, 0
- pyruvate fermentation to acetate and lactate I: 1, 13
- superpathway of chorismate metabolism: 1, 1
- pentose phosphate pathway (oxidative branch) I: 1, 1
- beta-alanine biosynthesis II: 1, 1
- Zeatin biosynthesis: 1, 1
- Taurine and hypotaurine metabolism: 1, 1
- Benzoate degradation: 1, 1
- 1,2-propanediol biosynthesis from lactate (engineered): 1, 1
- superpathway of seleno-compound metabolism: 1, 3
- superpathway of branched chain amino acid biosynthesis: 1, 1
- lactose degradation II: 1, 2
- Styrene degradation: 1, 1
- acetyl-CoA fermentation to butanoate II: 1, 1
- unsaturated, even numbered fatty acid beta-oxidation: 1, 3
- Mucin type O-Glycan biosynthesis: 1, 6
- superpathway of ergosterol biosynthesis I: 1, 1
- Biosynthesis of ansamycins: 1, 2
- Linoleic acid metabolism: 1, 22
- patulin biosynthesis: 1, 1
- Glycosaminoglycan degradation: 1, 9
- Insect hormone biosynthesis: 1, 2
- erythro-tetrahydrobiopterin biosynthesis I: 1, 1
- lipoxin biosynthesis: 1, 4
- superpathway of cytosolic glycolysis (plants), pyruvate dehydrogenase and TCA cycle: 1, 8
- sulfide oxidation III (persulfide dioxygenase): 1, 1
- Polyketide sugar unit biosynthesis: 1, 1
- ascorbate glutathione cycle: 1, 5
- base-degraded thiamine salvage: 1, 2
- pyridoxal 5'-phosphate biosynthesis II: 1, 2
- heterolactic fermentation: 1, 1
- Stilbenoid, diarylheptanoid and gingerol biosynthesis: 1, 1
- N6-L-threonylcarbamoyladenosine37-modified tRNA biosynthesis: 1, 1
- phytol salvage pathway: 1, 1
- plastoquinol-9 biosynthesis I: 1, 1
- aminopropanol phosphate biosynthesis II: 1, 0
- Monoterpenoid biosynthesis: 1, 0
- Biosynthesis of type II polyketide products: 1, 0
- echinatin biosynthesis: 1, 0
- Nitrotoluene degradation: 1, 0
- alliin metabolism: 1, 0
- Steroid degradation: 1, 0
- (+)-camphor degradation: 1, 0
- methanol oxidation to carbon dioxide: 1, 0